One subsystem of AGORA2 Enterococcus faecium E980, a genome-scale metabolic model of Enterococcus faecium E980, version 2.01: 3 reactions and 10 genes.

- 4-Aminobutanal + H2O + NAD+ -> 4-Aminobutanoate + 2 H+ + NADH in the cytosol. Aminobutyraldehyde Dehydrogenase (EC 1.2.1.-, 1.2.1.19, 1.2.1.3), encoded by EFME980_RS09335 or WP_002291401.1.
- beta-Alanopine + H2O + NAD+ <-> beta-alanine + H+ + NADH + Pyruvate in the cytosol. N-(D-1-carboxyethyl)-beta-alanine:NAD+ oxidoreductase(beta-alanine-forming), encoded by EFME980_RS04330 or WP_002291598.1 or EFME980_RS09985 or WP_002290193.1 or EFME980_RS06070 or WP_002329360.1.
- H2O + N-Acetyl-beta-alanine <-> Acetate + beta-alanine in the cytosol. N-Acetyl-beta-alanine amidohydrolase, encoded by WP_002292705.1 or EFME980_RS13755.

Subsystem: Beta-alanine metabolism